# Biosynthesis of various siderophores - Enterobacter sp. SGAir0187
KEGG pathway lni00975
Organism: Enterobacter sp. SGAir0187 (Prokaryotes > Bacteria > Enterobacteria > Enterobacter)
The steps and any description are KEGG's general ones. This genome's genes are matched to them by orthology.
Class: Metabolism > Biosynthesis of other secondary metabolites

[Aerobactin biosynthesis, lysine => aerobactin (module M00918, complete in this genome)]
1. L-Lysine => N6-Hydroxy-L-lysine. L-Lysine + Oxygen + NADPH + H+ <=> N6-Hydroxy-L-lysine + NADP+ + H2O (R00448, EC 1.14.13.59). Catalysed by lysine N6-hydroxylase: CWR52_20770.
2. N6-Hydroxy-L-lysine => N6-Acetyl-N6-hydroxy-L-lysine. Acetyl-CoA + N6-Hydroxy-L-lysine <=> CoA + N6-Acetyl-N6-hydroxy-L-lysine (R03168, EC 2.3.1.102). Catalysed by acetyl CoA:N6-hydroxylysine acetyl transferase: CWR52_20780.
3. N6-Acetyl-N6-hydroxy-L-lysine + Citrate => N2-Citryl-N6-acetyl-N6-hydroxy-L-lysine. Citrate + N6-Acetyl-N6-hydroxy-L-lysine + ATP <=> N2-Citryl-N6-acetyl-N6-hydroxy-L-lysine + AMP + Diphosphate (R10090, EC 6.3.2.38). Catalysed by N2-citryl-N6-acetyl-N6-hydroxylysine synthase: CWR52_20785.
4. N2-Citryl-N6-acetyl-N6-hydroxy-L-lysine => Aerobactin. N2-Citryl-N6-acetyl-N6-hydroxy-L-lysine + N6-Acetyl-N6-hydroxy-L-lysine + ATP <=> Aerobactin + AMP + Diphosphate (R10091, EC 6.3.2.39). Catalysed by aerobactin synthase: CWR52_20775.

[Further reactions]
- Links L-Aspartate 4-semialdehyde and L-2,4-Diaminobutanoate. L-Glutamate + L-Aspartate 4-semialdehyde <=> 2-Oxoglutarate + L-2,4-Diaminobutanoate (R06977, EC 2.6.1.76). Catalysed by diaminobutyrate-2-oxoglutarate transaminase: CWR52_20195.
- Links L-2,4-Diaminobutanoate and 1,3-Diaminopropane. L-2,4-Diaminobutanoate <=> 1,3-Diaminopropane + CO2 (R07650, EC 4.1.1.86). Catalysed by L-2,4-diaminobutyrate decarboxylase: CWR52_20190.

[Modules complete in this genome]
- Aerobactin biosynthesis, lysine => aerobactin (M00918)
